One subsystem of AGORA2 Aeromonas hydrophila 187, a genome-scale metabolic model of Aeromonas hydrophila 187, version 2.01: 5 reactions and 6 genes.

1. Dimethylallyltranstransferase, EC 2.5.1.1
   Dimethylallyl diphosphate + Isopentenyl diphosphate → Geranyl diphosphate + Diphosphate  (cytosol)
   Genes: F880_RS0121800 and (WP_017782111.1 or F880_RS0108390) and unknown genes

2. Geranyltranstransferase, EC 2.5.1.10
   Geranyl diphosphate + Isopentenyl diphosphate → Farnesyl diphosphate + Diphosphate  (cytosol)
   Genes: (unknown gene and F880_RS0121800 and unknown gene and (WP_017782111.1 or F880_RS0108390)) or F880_RS0121800

3. Farnesyltranstransferase, EC 2.5.1.29
   Farnesyl diphosphate + Isopentenyl diphosphate → 2-trans,6-trans,10-trans-geranylgeranyl diphosphate(3-) + Diphosphate  (cytosol)
   Genes: WP_017782111.1 or F880_RS0108390

4. Farnesyltranstransferase (Trans, Trans, Cis-Geranylgeranyl Diphosphate-Generating), EC 2.5.1.-
   Farnesyl diphosphate + Isopentenyl diphosphate → Diphosphate + trans,trans,cis-Geranylgeranyl diphosphate  (cytosol)
   Genes: F880_RS0106555

5. Squalene epoxidase (nad[c])
   H+ + NADH + O2 + squalene → (S)-2,3-epoxysqualene + H2O + NAD+  (cytosol)
   Genes: WP_017781153.1 or WP_017783626.1

Subsystem: Cholesterol metabolism